# Cardiolipin Biosynthesis CL(14:0/a-21:0/22:0/25:0) (SMP0202907, PW204600)

Organism: Homo sapiens
Category: Metabolite Pathway / Metabolic

## Description
Cardiolipin (CL) is an important component of the inner mitochondrial membrane where it constitutes about 20% of the total lipid composition. It is essential for the optimal function of numerous enzymes that are involved in mitochondrial energy metabolism (Wikipedia). Cardiolipin biosynthesis occurs mainly in the mitochondria, but there also exists an alternative synthesis route for CDP-diacylglycerol that takes place in the endoplasmic reticulum. This second route may supplement this pathway. All membrane-localized enzymes are coloured dark green in the image. First, dihydroxyacetone phosphate (or glycerone phosphate) from glycolysis is used by the cytosolic enzyme glycerol-3-phosphate dehydrogenase [NAD(+)] to synthesize sn-glycerol 3-phosphate. Second, the mitochondrial outer membrane enzyme glycerol-3-phosphate acyltransferase esterifies an acyl-group to the sn-1 position of sn-glycerol 3-phosphate to form 1-acyl-sn-glycerol 3-phosphate (lysophosphatidic acid or LPA). Third, the enzyme 1-acyl-sn-glycerol-3-phosphate acyltransferase converts LPA into phosphatidic acid (PA or 1,2-diacyl-sn-glycerol 3-phosphate) by esterifying an acyl-group to the sn-2 position of the glycerol backbone. PA is then transferred to the inner mitochondrial membrane to continue cardiolipin synthesis. Fourth, magnesium-dependent phosphatidate cytidylyltransferase catalyzes the conversion of PA into CDP-diacylglycerol. Fifth, CDP-diacylglycerol--glycerol-3-phosphate 3-phosphatidyltransferase synthesizes phosphatidylglycerophosphate (PGP). Sixth, phosphatidylglycerophosphatase and protein-tyrosine phosphatase dephosphorylates PGP to form phosphatidylglycerol (PG). Last, cardiolipin synthase catalyzes the synthesis of cardiolipin by transferring a phosphatidyl group from a second CDP-diacylglycerol to PG. It requires a divalent metal cation cofactor.

## Reactions among these elements
1. Dihydroxyacetone phosphate + NADH => Glycerol 3-phosphate + NAD; enzyme: Glycerol-3-phosphate dehydrogenase [NAD(+)], cytoplasmic (GPD1)
2. Tetradecanoyl-CoA  + Glycerol 3-phosphate => Coenzyme A + LysoPA(14:0/0:0); enzyme: Glycerol-3-phosphate acyltransferase (GPAM), glycerol-3-phosphate acyltransferase

## Proteins
Glycerol-3-phosphate dehydrogenase [NAD(+)], cytoplasmic (GPD1, P21695); 1-Acyl-sn-glycerol-3-phosphate acyltransferase epsilon (AGPAT5, Q9NUQ2); Phosphatidate cytidylyltransferase 2 (CDS2, O95674); CDP-diacylglycerol--glycerol-3-phosphate 3-phosphatidyltransferase, mitochondrial (PGS1, Q32NB8); Phosphatidylglycerophosphatase and protein-tyrosine phosphatase 1 (PTPMT1, Q8WUK0); Cardiolipin synthase (CRLS1, Q9UJA2); Glycerol-3-phosphate acyltransferase

## Genes in the diagram
GPAM

## Metabolites
Anteisoheneicosanoyl-CoA; CDP-DG(22:0/25:0); Coenzyme A; Cytidine monophosphate; Cytidine triphosphate; Dihydroxyacetone phosphate; Glycerol 3-phosphate; Hydrogen Ion; LysoPA(14:0/0:0); NAD; NADH; PG(16:0/16:0); Phosphate; Pyrophosphate; Tetradecanoyl-CoA ; Water

## References
PMID 16678169, PMID 21173190, PMID 22409430, PMID 16460752, PMID 24549054, PMID 7772607, PMID 14702039, PMID 17974005